# Vancomycin resistance - Burkholderia pseudomallei MSHR520
KEGG pathway bpsd01502
Organism: Burkholderia pseudomallei MSHR520 (Prokaryotes > Bacteria > Betaproteobacteria > Burkholderia)
Projected from a reference pathway through KEGG orthologs, so not all of it need apply to this organism.
Class: Human Diseases > Drug resistance: antimicrobial

## Genes
- ddpX (BBX_6086): D-alanyl-D-alanine dipeptidase [K08641; EC 3.4.13.22]
- BBX_795: D-alanine--D-alanine ligase family protein [K01921; EC 6.3.2.4]
- alr (BBX_1770): alanine racemase [K01775; EC 5.1.1.1]
- alr (BBX_5783): alanine racemase [K01775; EC 5.1.1.1]
- murF (BBX_789): UDP-N-acetylmuramoyl-tripeptide--D-alanyl-D-alanine ligase family protein [K01929; EC 6.3.2.10]
- mraY (BBX_790): phospho-N-acetylmuramoyl-pentapeptide-transferase [K01000; EC 2.7.8.13]
- murG (BBX_793): undecaprenyldiphospho-muramoylpentapeptide beta-N-acetylglucosaminyltransferase [K02563; EC 2.4.1.227]
